pair8_60-340REF (csiro/PLUM): Peptide metabolism
Organism: Pseudomonas aeruginosa PAO1
4 reactions.
The model file names no subsystems; reactions are grouped by the subsystem or pathway that their identifiers have in BiGG, VMH, KEGG or MetaCyc, so a group may be only a fragment of its pathway.

1. Metabolism (Formation/Degradation) of TrpAlaPro (TRPALAPROr)
   Tryptophanyl-Alanyl-Proline + 2 H2O => L-Proline + L-Tryptophan + L-Alanine  (cytosol)

2. Metabolism (Formation/Degradation) of LeuSerTrp (LEUSERTRPr)
   Leucyl-Seryl-Tryptophan + 2 H2O => L-Serine + L-Leucine + L-Tryptophan  (cytosol)

3. Metabolism (Formation/Degradation) of AlaGlyLys (ALAGLYLYSr)
   Alanyl-Glycyl-Lysine + 2 H2O => L-Alanine + Glycine + L-Lysine  (cytosol)

4. Metabolism (Formation/Degradation) of MetAsntyr (METASNTYRr)
   Methionyl-Asparaginyl-Tyrosine + 2 H2O => L-Asparagine + L-Methionine + L-Tyrosine  (cytosol)